# Metabolic pathways - Anser cygnoides (swan goose) (part 3 of 14)
KEGG pathway acyg01100
Organism: Anser cygnoides (swan goose) (Eukaryotes > Animals > Birds > Anseriformes)
Projected from a reference pathway through KEGG orthologs, so not all of it need apply to this organism.

Adenine ribonucleotide degradation, AMP => Urate (module M00958, complete in this genome):
(4) Adenosine <=> Inosine. Adenosine + H2O <=> Inosine + Ammonia (R01560, EC 3.5.4.4). Catalysed by adenosine deaminase: ADA (106040574); purine-nucleoside/S-methyl-5'-thioadenosine phosphorylase / adenosine deaminase: LACC1 (106035090); adenosine deaminase CECR1: ADA2 (106030929).
(5) Inosine <=> Hypoxanthine. Inosine + Orthophosphate <=> Hypoxanthine + alpha-D-Ribose 1-phosphate (R01863, EC 2.4.2.1). Catalysed by purine-nucleoside phosphorylase: PNP (106033124); purine-nucleoside/S-methyl-5'-thioadenosine phosphorylase / adenosine deaminase: LACC1.
(6) Hypoxanthine <=> Xanthine. Hypoxanthine + NAD+ + H2O <=> Xanthine + NADH + H+ (R01768, EC 1.17.1.4). Catalysed by xanthine dehydrogenase/oxidase: XDH (106031596). Alternatively: Hypoxanthine + Oxygen + H2O <=> Xanthine + Hydrogen peroxide (R01769, EC 1.17.3.2). Catalysed by xanthine dehydrogenase/oxidase: XDH.
(7) Xanthine <=> Urate. Xanthine + NAD+ + H2O <=> Urate + NADH + H+ (R02103, EC 1.17.1.4). Catalysed by xanthine dehydrogenase/oxidase: XDH. Alternatively: Xanthine + H2O + Oxygen <=> Urate + Hydrogen peroxide (R02107, EC 1.17.3.2). Catalysed by xanthine dehydrogenase/oxidase: XDH.

Deoxyribonucleotide biosynthesis, ADP/GDP/CDP/UDP => dATP/dGTP/dCTP/dUTP (module M00053, complete in this genome):
(1) ADP <=> dADP. dADP + Thioredoxin disulfide + H2O <=> Thioredoxin + ADP (R02017, EC 1.17.4.1). Catalysed by ribonucleoside-diphosphate reductase subunit M1: RRM1 (106048561); ribonucleoside-diphosphate reductase subunit M2: RRM2 (106030813), RRM2B (106035272).
(2) dADP <=> dATP. ATP + dADP <=> ADP + dATP (R01137, EC 2.7.4.6). Catalysed by nucleoside-diphosphate kinase: NME3 (106033572), 106034732, 106034733, NME7 (106038233), NME6 (106048162), NME4 (125182346); adenylate/nucleoside-diphosphate kinase: AK9 (106032595).
(3) New starting compound: GDP <=> dGDP. dGDP + Thioredoxin disulfide + H2O <=> GDP + Thioredoxin (R02019, EC 1.17.4.1). Catalysed by ribonucleoside-diphosphate reductase subunit M1: RRM1; ribonucleoside-diphosphate reductase subunit M2: RRM2, RRM2B.
(4) dGDP <=> dGTP. ATP + dGDP <=> ADP + dGTP (R01857, EC 2.7.4.6). Catalysed by nucleoside-diphosphate kinase: NME3, 106034732, 106034733, NME7, NME6, NME4; adenylate/nucleoside-diphosphate kinase: AK9.
(5) New starting compound: CDP <=> dCDP. dCDP + Thioredoxin disulfide + H2O <=> Thioredoxin + CDP (R02024, EC 1.17.4.1). Catalysed by ribonucleoside-diphosphate reductase subunit M1: RRM1; ribonucleoside-diphosphate reductase subunit M2: RRM2, RRM2B.
(6) dCDP <=> dCTP. ATP + dCDP <=> ADP + dCTP (R02326, EC 2.7.4.6). Catalysed by nucleoside-diphosphate kinase: NME3, 106034732, 106034733, NME7, NME6, NME4; adenylate/nucleoside-diphosphate kinase: AK9.
(7) New starting compound: UDP <=> dUDP. dUDP + Thioredoxin disulfide + H2O <=> Thioredoxin + UDP (R02018, EC 1.17.4.1). Catalysed by ribonucleoside-diphosphate reductase subunit M1: RRM1; ribonucleoside-diphosphate reductase subunit M2: RRM2, RRM2B.
(8) dUDP <=> dUTP. ATP + dUDP <=> ADP + dUTP (R02331, EC 2.7.4.6). Catalysed by nucleoside-diphosphate kinase: NME3, 106034732, 106034733, NME7, NME6, NME4; adenylate/nucleoside-diphosphate kinase: AK9.

Heparan sulfate degradation (module M00078, complete in this genome):
(1) Heparan sulfate <=> (GlcA)2 (GlcN)1 (GlcNAc)1 (LIdoA)1 (S)4. Heparan sulfate + H2O <=> Heparan sulfate + G13034 (R07811, EC 3.2.1.166, 3.2.1.-). Catalysed by heparanase: HPSE (106041934); heparanase 2: HPSE2 (106037073).
(2) (GlcA)2 (GlcN)1 (GlcNAc)1 (LIdoA)1 (S)4 <=> (GlcA)2 (GlcN)1 (GlcNAc)1 (LIdoA)1 (S)3. G13034 + H2O <=> G13035 + Sulfate (R07812, EC 3.1.6.13). Catalysed by iduronate 2-sulfatase: IDS (106037727).
(3) (GlcA)2 (GlcN)1 (GlcNAc)1 (LIdoA)1 (S)3 <=> (GlcA)2 (GlcN)1 (GlcNAc)1 (S)3. G13035 + H2O <=> G13036 + L-Iduronic acid (R07813, EC 3.2.1.76). Catalysed by L-iduronidase: IDUA (106040440).
(4) (GlcA)2 (GlcN)1 (GlcNAc)1 (S)3 <=> (GlcA)2 (GlcN)1 (GlcNAc)1 (S)2. G13036 + H2O <=> G13037 + Sulfate (R07814, EC 3.10.1.1). Catalysed by N-sulfoglucosamine sulfohydrolase: SGSH (106046739).
(5) (GlcA)2 (GlcN)1 (GlcNAc)1 (S)2 <=> (GlcA)2 (GlcNAc)2 (S)2. Acetyl-CoA + G13037 <=> CoA + G13038 (R07815, EC 2.3.1.78). Catalysed by heparan-alpha-glucosaminide N-acetyltransferase: HGSNAT (106035184).
(6) (GlcA)2 (GlcNAc)2 (S)2 <=> (GlcA)2 (GlcNAc)1 (S)2. G13038 + H2O <=> G13039 + N-Acetyl-D-glucosamine (R07816, EC 3.2.1.50). Catalysed by alpha-N-acetylglucosaminidase: NAGLU (106047993).
(7) (GlcA)2 (GlcNAc)1 (S)2 <=> (GlcA)2 (GlcNAc)1 (S)1. Reaction R07817. No gene is listed for this step.
(8) (GlcA)2 (GlcNAc)1 (S)1 <=> (GlcA)1 (GlcNAc)1 (S)1. G13040 + H2O <=> G09660 + D-Glucuronate (R07818, EC 3.2.1.31). Catalysed by beta-glucuronidase: GUSB.
(9) (GlcA)1 (GlcNAc)1 (S)1 <=> (GlcA)1 (GlcNAc)1. G09660 + H2O <=> G02632 + Sulfate (R07819, EC 3.1.6.14). Catalysed by N-acetylglucosamine-6-sulfatase: GNS (106047200).

beta-Oxidation, peroxisome, VLCFA (module M00861, complete in this genome):
(1) (6Z,9Z,12Z,15Z,18Z,21Z)-Tetracosahexaenoyl-CoA => (2E,6Z,9Z,12Z,15Z,18Z,21Z)-Tetracosaheptaenoyl-CoA. (6Z,9Z,12Z,15Z,18Z,21Z)-Tetracosahexaenoyl-CoA + Oxygen <=> (2E,6Z,9Z,12Z,15Z,18Z,21Z)-Tetracosaheptaenoyl-CoA + Hydrogen peroxide (R07934, EC 1.3.3.6). Catalysed by acyl-CoA oxidase: ACOX1, ACOX3.
(2) (2E,6Z,9Z,12Z,15Z,18Z,21Z)-Tetracosaheptaenoyl-CoA => (3R,6Z,9Z,12Z,15Z,18Z,21Z)-3-Hydroxytetracosahexaenoyl-CoA. (3R,6Z,9Z,12Z,15Z,18Z,21Z)-3-Hydroxytetracosahexaenoyl-CoA <=> (2E,6Z,9Z,12Z,15Z,18Z,21Z)-Tetracosaheptaenoyl-CoA + H2O (R07935, EC 4.2.1.119). Catalysed by (3R)-3-hydroxyacyl-CoA dehydrogenase / 3a,7a,12a-trihydroxy-5b-cholest-24-enoyl-CoA hydratase / enoyl-CoA hydratase 2: HSD17B4 (106048362).
(3) (3R,6Z,9Z,12Z,15Z,18Z,21Z)-3-Hydroxytetracosahexaenoyl-CoA => (6Z,9Z,12Z,15Z,18Z,21Z)-3-Oxotetracosahexaenoyl-CoA. (3R,6Z,9Z,12Z,15Z,18Z,21Z)-3-Hydroxytetracosahexaenoyl-CoA + NAD+ <=> (6Z,9Z,12Z,15Z,18Z,21Z)-3-Oxotetracosahexaenoyl-CoA + NADH + H+ (R07936, EC 1.1.1.-). Catalysed by (3R)-3-hydroxyacyl-CoA dehydrogenase / 3a,7a,12a-trihydroxy-5b-cholest-24-enoyl-CoA hydratase / enoyl-CoA hydratase 2: HSD17B4.
(4) (6Z,9Z,12Z,15Z,18Z,21Z)-3-Oxotetracosahexaenoyl-CoA => (4Z,7Z,10Z,13Z,16Z,19Z)-Docosahexaenoyl-CoA. (4Z,7Z,10Z,13Z,16Z,19Z)-Docosahexaenoyl-CoA + Acetyl-CoA <=> CoA + (6Z,9Z,12Z,15Z,18Z,21Z)-3-Oxotetracosahexaenoyl-CoA (R07937, EC 2.3.1.16, 2.3.1.176). Catalysed by acetyl-CoA acyltransferase 1: ACAA1; sterol carrier protein 2: SCP2 (106032940).
(5) New starting compound: (6Z,9Z,12Z,15Z,18Z)-Tetracosapentaenoyl-CoA => (2E,6Z,9Z,12Z,15Z,18Z)-Tetracosahexaenoyl-CoA. (6Z,9Z,12Z,15Z,18Z)-Tetracosapentaenoyl-CoA + Oxygen <=> (2E,6Z,9Z,12Z,15Z,18Z)-Tetracosahexaenoyl-CoA + Hydrogen peroxide (R07950, EC 1.3.3.6). Catalysed by acyl-CoA oxidase: ACOX1, ACOX3.
(6) (2E,6Z,9Z,12Z,15Z,18Z)-Tetracosahexaenoyl-CoA => (3R,6Z,9Z,12Z,15Z,18Z)-3-Hydroxytetracosapentaenoyl-CoA. (3R,6Z,9Z,12Z,15Z,18Z)-3-Hydroxytetracosapentaenoyl-CoA <=> (2E,6Z,9Z,12Z,15Z,18Z)-Tetracosahexaenoyl-CoA + H2O (R07951, EC 4.2.1.119). Catalysed by (3R)-3-hydroxyacyl-CoA dehydrogenase / 3a,7a,12a-trihydroxy-5b-cholest-24-enoyl-CoA hydratase / enoyl-CoA hydratase 2: HSD17B4.
(7) (3R,6Z,9Z,12Z,15Z,18Z)-3-Hydroxytetracosapentaenoyl-CoA => (6Z,9Z,12Z,15Z,18Z)-3-Oxotetracosapentaenoyl-CoA. (3R,6Z,9Z,12Z,15Z,18Z)-3-Hydroxytetracosapentaenoyl-CoA + NAD+ <=> (6Z,9Z,12Z,15Z,18Z)-3-Oxotetracosapentaenoyl-CoA + NADH + H+ (R07952, EC 1.1.1.-). Catalysed by (3R)-3-hydroxyacyl-CoA dehydrogenase / 3a,7a,12a-trihydroxy-5b-cholest-24-enoyl-CoA hydratase / enoyl-CoA hydratase 2: HSD17B4.
(8) (6Z,9Z,12Z,15Z,18Z)-3-Oxotetracosapentaenoyl-CoA => (4Z,7Z,10Z,13Z,16Z)-Docosapentaenoyl-CoA. (4Z,7Z,10Z,13Z,16Z)-Docosapentaenoyl-CoA + Acetyl-CoA <=> CoA + (6Z,9Z,12Z,15Z,18Z)-3-Oxotetracosapentaenoyl-CoA (R07953, EC 2.3.1.16, 2.3.1.176). Catalysed by acetyl-CoA acyltransferase 1: ACAA1; sterol carrier protein 2: SCP2.

beta-Oxidation, peroxisome, tri/dihydroxycholestanoyl-CoA => choloyl/chenodeoxycholoyl-CoA (module M00862, complete in this genome):
(1) (25S)-3alpha,7alpha,12alpha-Trihydroxy-5beta-cholestan-26-oyl-CoA <=> (24E)-3alpha,7alpha,12alpha-Trihydroxy-5beta-cholest-24-enoyl-CoA. (25S)-3alpha,7alpha,12alpha-Trihydroxy-5beta-cholestan-26-oyl-CoA + Acceptor <=> (24E)-3alpha,7alpha,12alpha-Trihydroxy-5beta-cholest-24-enoyl-CoA + Reduced acceptor (R08735, EC 1.17.99.3). Catalysed by 3alpha,7alpha,12alpha-trihydroxy-5beta-cholestanoyl-CoA 24-hydroxylase: ACOX2 (106035476).
(2) (24E)-3alpha,7alpha,12alpha-Trihydroxy-5beta-cholest-24-enoyl-CoA <=> (24R,25R)-3alpha,7alpha,12alpha,24-Tetrahydroxy-5beta-cholestanoyl-CoA. (24R,25R)-3alpha,7alpha,12alpha,24-Tetrahydroxy-5beta-cholestanoyl-CoA <=> (24E)-3alpha,7alpha,12alpha-Trihydroxy-5beta-cholest-24-enoyl-CoA + H2O (R04813, EC 4.2.1.107). Catalysed by (3R)-3-hydroxyacyl-CoA dehydrogenase / 3a,7a,12a-trihydroxy-5b-cholest-24-enoyl-CoA hydratase / enoyl-CoA hydratase 2: HSD17B4.
(3) (24R,25R)-3alpha,7alpha,12alpha,24-Tetrahydroxy-5beta-cholestanoyl-CoA <=> 3alpha,7alpha,12alpha-Trihydroxy-5beta-24-oxocholestanoyl-CoA. (24R,25R)-3alpha,7alpha,12alpha,24-Tetrahydroxy-5beta-cholestanoyl-CoA + NAD+ <=> 3alpha,7alpha,12alpha-Trihydroxy-5beta-24-oxocholestanoyl-CoA + NADH + H+ (R04812, EC 1.1.1.-). Catalysed by (3R)-3-hydroxyacyl-CoA dehydrogenase / 3a,7a,12a-trihydroxy-5b-cholest-24-enoyl-CoA hydratase / enoyl-CoA hydratase 2: HSD17B4.
(4) 3alpha,7alpha,12alpha-Trihydroxy-5beta-24-oxocholestanoyl-CoA <=> Choloyl-CoA. Propanoyl-CoA + Choloyl-CoA <=> CoA + 3alpha,7alpha,12alpha-Trihydroxy-5beta-24-oxocholestanoyl-CoA (R03719, EC 2.3.1.176). Catalysed by sterol carrier protein 2: SCP2.
(5) New starting compound: (25S)-3alpha,7alpha-Dihydroxy-5beta-cholestanoyl-CoA <=> (24E)-3alpha,7alpha-Dihydroxy-5beta-cholest-24-enoyl-CoA. (25S)-3alpha,7alpha-Dihydroxy-5beta-cholestanoyl-CoA + Acceptor <=> (24E)-3alpha,7alpha-Dihydroxy-5beta-cholest-24-enoyl-CoA + Reduced acceptor (R08740, EC 1.17.99.3). Catalysed by 3alpha,7alpha,12alpha-trihydroxy-5beta-cholestanoyl-CoA 24-hydroxylase: ACOX2.
(6) (24E)-3alpha,7alpha-Dihydroxy-5beta-cholest-24-enoyl-CoA <=> (24R,25R)-3alpha,7alpha,24-Trihydroxy-5beta-cholestanoyl-CoA. (24E)-3alpha,7alpha-Dihydroxy-5beta-cholest-24-enoyl-CoA + H2O <=> (24R,25R)-3alpha,7alpha,24-Trihydroxy-5beta-cholestanoyl-CoA (R04809, EC 4.2.1.107). Catalysed by (3R)-3-hydroxyacyl-CoA dehydrogenase / 3a,7a,12a-trihydroxy-5b-cholest-24-enoyl-CoA hydratase / enoyl-CoA hydratase 2: HSD17B4.
(7) (24R,25R)-3alpha,7alpha,24-Trihydroxy-5beta-cholestanoyl-CoA <=> 3alpha,7alpha-Dihydroxy-5beta-24-oxocholestanoyl-CoA. (24R,25R)-3alpha,7alpha,24-Trihydroxy-5beta-cholestanoyl-CoA + NAD+ <=> 3alpha,7alpha-Dihydroxy-5beta-24-oxocholestanoyl-CoA + NADH + H+ (R04810, EC 1.1.1.-). Catalysed by (3R)-3-hydroxyacyl-CoA dehydrogenase / 3a,7a,12a-trihydroxy-5b-cholest-24-enoyl-CoA hydratase / enoyl-CoA hydratase 2: HSD17B4.
(8) 3alpha,7alpha-Dihydroxy-5beta-24-oxocholestanoyl-CoA <=> Chenodeoxycholoyl-CoA. Propanoyl-CoA + Chenodeoxycholoyl-CoA <=> CoA + 3alpha,7alpha-Dihydroxy-5beta-24-oxocholestanoyl-CoA (R04811, EC 2.3.1.176). Catalysed by sterol carrier protein 2: SCP2.

Ubiquinone biosynthesis, eukaryotes, 4-hydroxybenzoate + polyprenyl-PP => ubiquinone (module M00128, complete in this genome):
(1) 4-Hydroxybenzoate + all-trans-Polyprenyl diphosphate <=> 4-Hydroxy-3-polyprenylbenzoate. all-trans-Polyprenyl diphosphate + 4-Hydroxybenzoate <=> 4-Hydroxy-3-polyprenylbenzoate + Diphosphate (R05000, EC 2.5.1.39). Catalysed by 4-hydroxybenzoate polyprenyltransferase: COQ2 (106041861).
(2) 4-Hydroxy-3-polyprenylbenzoate <=> 3,4-Dihydroxy-5-polyprenylbenzoate. 4-Hydroxy-3-polyprenylbenzoate + 2 Reduced [2Fe-2S] ferredoxin + Oxygen + 2 H+ <=> 3,4-Dihydroxy-5-polyprenylbenzoate + 2 Oxidized [2Fe-2S] ferredoxin + H2O (R08770, EC 1.14.15.45). Catalysed by 4-hydroxy-3-polyprenylbenzoate 5-hydroxylase / 2-methoxy-6-polyprenylphenol 4-hydroxylase: COQ6 (106038783).
(3) 3,4-Dihydroxy-5-polyprenylbenzoate <=> 3-Methoxy-4-hydroxy-5-polyprenylbenzoate. 3,4-Dihydroxy-5-polyprenylbenzoate + S-Adenosyl-L-methionine <=> 3-Methoxy-4-hydroxy-5-polyprenylbenzoate + S-Adenosyl-L-homocysteine (R08771, EC 2.1.1.114). Catalysed by polyprenyldihydroxybenzoate methyltransferase / 3-demethylubiquinol 3-O-methyltransferase: COQ3 (106032545).
(4) 3-Methoxy-4-hydroxy-5-polyprenylbenzoate <=> 2-Polyprenyl-6-methoxyphenol. 3-Methoxy-4-hydroxy-5-polyprenylbenzoate <=> 2-Polyprenyl-6-methoxyphenol + CO2 (R08772, EC 4.1.1.130). Catalysed by 4-hydroxy-3-methoxy-5-polyprenylbenzoate decarboxylase: COQ4 (106047307).
(5) 2-Polyprenyl-6-methoxyphenol <=> 2-Methoxy-6-all-trans-polyprenyl-1,4-benzoquinol. 2-Polyprenyl-6-methoxyphenol + 2 Reduced [2Fe-2S] ferredoxin + Oxygen + 2 H+ <=> 2-Methoxy-6-all-trans-polyprenyl-1,4-benzoquinol + 2 Oxidized [2Fe-2S] ferredoxin + H2O (R13426, EC 1.14.15.46). Catalysed by 4-hydroxy-3-polyprenylbenzoate 5-hydroxylase / 2-methoxy-6-polyprenylphenol 4-hydroxylase: COQ6.
(6) 2-Methoxy-6-all-trans-polyprenyl-1,4-benzoquinol <=> 5-Methoxy-2-methyl-3-(all-trans-polyprenyl)benzene-1,4-diol. S-Adenosyl-L-methionine + 2-Methoxy-6-all-trans-polyprenyl-1,4-benzoquinol <=> S-Adenosyl-L-homocysteine + 5-Methoxy-2-methyl-3-(all-trans-polyprenyl)benzene-1,4-diol (R09737, EC 2.1.1.201). Catalysed by 2-methoxy-6-polyprenyl-1,4-benzoquinol methylase: COQ5 (106031349).
(7) 5-Methoxy-2-methyl-3-(all-trans-polyprenyl)benzene-1,4-diol => 2-Polyprenyl-3-methyl-6-methoxy-1,4-benzoquinone. Reaction R13456. No gene is listed for this step.
(8) 2-Polyprenyl-3-methyl-6-methoxy-1,4-benzoquinone <=> 2-Polyprenyl-3-methyl-5-hydroxy-6-methoxy-1,4-benzoquinone. 2-Polyprenyl-3-methyl-6-methoxy-1,4-benzoquinone + NADH + Oxygen <=> 2-Polyprenyl-3-methyl-5-hydroxy-6-methoxy-1,4-benzoquinone + NAD+ + H2O (R13408, EC 1.14.13.253). Catalysed by 3-demethoxyubiquinone 3-hydroxylase (NADH): COQ7 (106033330).
(9) 2-Polyprenyl-3-methyl-5-hydroxy-6-methoxy-1,4-benzoquinone <=> Ubiquinone. 2-Polyprenyl-3-methyl-5-hydroxy-6-methoxy-1,4-benzoquinone + S-Adenosyl-L-methionine <=> Ubiquinone + S-Adenosyl-L-homocysteine (R08781, EC 2.1.1.64). Catalysed by polyprenyldihydroxybenzoate methyltransferase / 3-demethylubiquinol 3-O-methyltransferase: COQ3.

Ascorbate biosynthesis, animals, glucose-1P => ascorbate (module M00129, complete in this genome):
(1) D-Glucose 1-phosphate <=> UDP-glucose. UTP + D-Glucose 1-phosphate <=> Diphosphate + UDP-glucose (R00289, EC 2.7.7.9). Catalysed by UTP--glucose-1-phosphate uridylyltransferase: UGP2 (106045603).
(2) UDP-glucose <=> UDP-glucuronate. Reaction R00286 (UGDH), as in step 1 of module M00014.
(3) UDP-glucuronate <=> beta-D-Glucuronoside. Reaction R01383 (106034582, 106043979, 136791152), as in step 2 of module M00014.
(4) beta-D-Glucuronoside <=> D-Glucuronate. Reaction R01478 (GUSB, KL), as in step 3 of module M00014.
(5) D-Glucuronate <=> L-Gulonate. Reaction R01481 (AKR1A1), as in step 4 of module M00014.
(6) L-Gulonate <=> L-Gulono-1,4-lactone. L-Gulono-1,4-lactone + H2O <=> L-Gulonate (R02933, EC 3.1.1.17). Catalysed by gluconolactonase: 106035673, 106035684.
(7) L-Gulono-1,4-lactone => Ascorbate. L-Gulono-1,4-lactone + Oxygen <=> L-xylo-Hexulonolactone + Hydrogen peroxide (R03184, EC 1.1.3.8). Catalysed by L-gulonolactone oxidase: 106049515. Then: Ascorbate <=> L-xylo-Hexulonolactone (R00647). Non-enzymatic. Alternatively: L-Gulono-1,4-lactone + Oxygen <=> Ascorbate + Hydrogen peroxide (R10053, EC 1.1.3.8). Catalysed by L-gulonolactone oxidase: 106049515.

Tryptophan metabolism, tryptophan => kynurenine => 2-aminomuconate (module M00038, complete in this genome):
(1) L-Tryptophan <=> L-Formylkynurenine. L-Tryptophan + Oxygen <=> L-Formylkynurenine (R00678, EC 1.13.11.11, 1.13.11.52). Catalysed by tryptophan 2,3-dioxygenase: TDO2 (106032280); indoleamine 2,3-dioxygenase: IDO2 (106044372).
(2) L-Formylkynurenine <=> L-Kynurenine. L-Formylkynurenine + H2O <=> Formate + L-Kynurenine (R01959, EC 3.5.1.9). Catalysed by arylformamidase: AFMID (106046751).
(3) L-Kynurenine <=> 3-Hydroxy-L-kynurenine. L-Kynurenine + Oxygen + NADPH + H+ <=> 3-Hydroxy-L-kynurenine + NADP+ + H2O (R01960, EC 1.14.13.9). Catalysed by kynurenine 3-monooxygenase: KMO (106030121).
(4) 3-Hydroxy-L-kynurenine <=> 3-Hydroxyanthranilate. 3-Hydroxy-L-kynurenine + H2O <=> 3-Hydroxyanthranilate + L-Alanine (R02668, EC 3.7.1.3). Catalysed by kynureninase: KYNU (106041020).
(5) 3-Hydroxyanthranilate <=> 2-Amino-3-carboxymuconate semialdehyde. 3-Hydroxyanthranilate + Oxygen <=> 2-Amino-3-carboxymuconate semialdehyde (R02665, EC 1.13.11.6). Catalysed by 3-hydroxyanthranilate 3,4-dioxygenase: HAAO (106031489).
(6) 2-Amino-3-carboxymuconate semialdehyde <=> 2-Aminomuconate semialdehyde. 2-Amino-3-carboxymuconate semialdehyde <=> 2-Aminomuconate semialdehyde + CO2 (R04323, EC 4.1.1.45). Catalysed by aminocarboxymuconate-semialdehyde decarboxylase: ACMSD (106039366).
(7) 2-Aminomuconate semialdehyde <=> 2-Aminomuconate. 2-Aminomuconate semialdehyde + NAD+ + H2O <=> 2-Aminomuconate + H+ + NADH (R03889, EC 1.2.1.32). Catalysed by aminomuconate-semialdehyde dehydrogenase: ALDH8A1 (106032429).

C5 isoprenoid biosynthesis, mevalonate pathway (module M00095, complete in this genome):
(1) Acetyl-CoA <=> Acetoacetyl-CoA. Reaction R00238 (ACAT2, ACAT1, ACAA2, 106048393, 136786303, ACAA1), as in step 28 of module M00087.
(2) Acetoacetyl-CoA + Acetyl-CoA <=> (S)-3-Hydroxy-3-methylglutaryl-CoA. (S)-3-Hydroxy-3-methylglutaryl-CoA + CoA <=> Acetyl-CoA + H2O + Acetoacetyl-CoA (R01978, EC 2.3.3.10). Catalysed by hydroxymethylglutaryl-CoA synthase: HMGCS1 (106036330), HMGCS2 (106041545).
(3) (S)-3-Hydroxy-3-methylglutaryl-CoA <=> (R)-Mevalonate. (R)-Mevalonate + CoA + 2 NADP+ <=> (S)-3-Hydroxy-3-methylglutaryl-CoA + 2 NADPH + 2 H+ (R02082, EC 1.1.1.34). Catalysed by hydroxymethylglutaryl-CoA reductase (NADPH): HMGCR (106042919).
(4) (R)-Mevalonate <=> (R)-5-Phosphomevalonate. ATP + (R)-Mevalonate <=> ADP + (R)-5-Phosphomevalonate (R02245, EC 2.7.1.36). Catalysed by mevalonate kinase: MVK (106031079).
(5) (R)-5-Phosphomevalonate <=> (R)-5-Diphosphomevalonate. ATP + (R)-5-Phosphomevalonate <=> ADP + (R)-5-Diphosphomevalonate (R03245, EC 2.7.4.2). Catalysed by phosphomevalonate kinase: PMVK (125180269).
(6) (R)-5-Diphosphomevalonate <=> Isopentenyl diphosphate. ATP + (R)-5-Diphosphomevalonate <=> ADP + Orthophosphate + Isopentenyl diphosphate + CO2 (R01121, EC 4.1.1.33). Catalysed by diphosphomevalonate decarboxylase: MVD (125184139).
(7) Isopentenyl diphosphate <=> Dimethylallyl diphosphate (R01123, EC 5.3.3.2). Catalysed by isopentenyl-diphosphate Delta-isomerase: IDI1 (106038922).

Steroid hormone biosynthesis, cholesterol => pregnenolone => progesterone (module M00107, complete in this genome):
(1) Cholesterol <=> 20alpha-Hydroxycholesterol. Cholesterol + Oxygen + 2 H+ + 2 Reduced adrenal ferredoxin <=> 20alpha-Hydroxycholesterol + H2O + 2 Oxidized adrenal ferredoxin (R01454, EC 1.14.15.6). Catalysed by cholesterol monooxygenase (side-chain-cleaving): CYP11A1 (106044184).
(2) 20alpha-Hydroxycholesterol <=> 20alpha,22beta-Dihydroxycholesterol. 20alpha-Hydroxycholesterol + Oxygen + 2 Reduced adrenal ferredoxin + 2 H+ <=> 20alpha,22beta-Dihydroxycholesterol + H2O + 2 Oxidized adrenal ferredoxin (R04854, EC 1.14.15.6). Catalysed by cholesterol monooxygenase (side-chain-cleaving): CYP11A1.
(3) From the substrate of step 1: Cholesterol <=> 22(R)-Hydroxycholesterol. Cholesterol + Oxygen + 2 Reduced adrenal ferredoxin + 2 H+ <=> 22(R)-Hydroxycholesterol + H2O + 2 Oxidized adrenal ferredoxin (R02723, EC 1.14.15.6). Catalysed by cholesterol monooxygenase (side-chain-cleaving): CYP11A1.
(4) 22(R)-Hydroxycholesterol <=> 20alpha,22beta-Dihydroxycholesterol. 22(R)-Hydroxycholesterol + Oxygen + 2 Reduced adrenal ferredoxin + 2 H+ <=> 20alpha,22beta-Dihydroxycholesterol + H2O + 2 Oxidized adrenal ferredoxin (R04855, EC 1.14.15.6). Catalysed by cholesterol monooxygenase (side-chain-cleaving): CYP11A1.
(5) 20alpha,22beta-Dihydroxycholesterol <=> Pregnenolone. 20alpha,22beta-Dihydroxycholesterol + Oxygen + 2 Reduced adrenal ferredoxin + 2 H+ <=> 4-Methylpentanal + Pregnenolone + 2 H2O + 2 Oxidized adrenal ferredoxin (R03933, EC 1.14.15.6). Catalysed by cholesterol monooxygenase (side-chain-cleaving): CYP11A1.
(6) Pregnenolone <=> Progesterone. Pregnenolone + NAD+ <=> Progesterone + NADH + H+ (R02216, EC 1.1.1.145, 5.3.3.1). Catalysed by 3beta-hydroxy-Delta5-steroid dehydrogenase / steroid Delta-isomerase: HSD3B1 (106045741).

C19/C18-Steroid hormone biosynthesis, pregnenolone => androstenedione => estrone (module M00110, complete in this genome):
(1) Pregnenolone <=> 17alpha-Hydroxypregnenolone. Pregnenolone + [Reduced NADPH---hemoprotein reductase] + Oxygen <=> 17alpha-Hydroxypregnenolone + [Oxidized NADPH---hemoprotein reductase] + H2O (R03783, EC 1.14.14.19). Catalysed by steroid 17alpha-monooxygenase / 17alpha-hydroxyprogesterone deacetylase: CYP17A1 (106031836).
(2) 17alpha-Hydroxypregnenolone <=> Dehydroepiandrosterone. 17alpha-Hydroxypregnenolone + [Reduced NADPH---hemoprotein reductase] + Oxygen <=> Dehydroepiandrosterone + Acetate + [Oxidized NADPH---hemoprotein reductase] + H2O (R08517, EC 1.14.14.32). Catalysed by steroid 17alpha-monooxygenase / 17alpha-hydroxyprogesterone deacetylase: CYP17A1.
(3) Dehydroepiandrosterone <=> Androstenedione. Dehydroepiandrosterone + NAD+ <=> Androstenedione + NADH + H+ (R01837, EC 1.1.1.145, 5.3.3.1). Catalysed by 3beta-hydroxy-Delta5-steroid dehydrogenase / steroid Delta-isomerase: HSD3B1.
(4) Androstenedione <=> 19-Hydroxyandrost-4-ene-3,17-dione. Androstenedione + [Reduced NADPH---hemoprotein reductase] + Oxygen <=> 19-Hydroxyandrost-4-ene-3,17-dione + [Oxidized NADPH---hemoprotein reductase] + H2O (R01840, EC 1.14.14.14). Catalysed by aromatase: CYP19A1 (106033779).
(5) 19-Hydroxyandrost-4-ene-3,17-dione <=> 19-Oxoandrost-4-ene-3,17-dione. 19-Hydroxyandrost-4-ene-3,17-dione + [Reduced NADPH---hemoprotein reductase] + Oxygen <=> 19-Oxoandrost-4-ene-3,17-dione + [Oxidized NADPH---hemoprotein reductase] + 2 H2O (R04759, EC 1.14.14.14). Catalysed by aromatase: CYP19A1.
(6) 19-Oxoandrost-4-ene-3,17-dione <=> Estrone. 19-Oxoandrost-4-ene-3,17-dione + Oxygen + [Reduced NADPH---hemoprotein reductase] <=> Estrone + Formate + [Oxidized NADPH---hemoprotein reductase] + H2O (R02351, EC 1.14.14.14). Catalysed by aromatase: CYP19A1.

Pyrimidine degradation, uracil => beta-alanine, thymine => 3-aminoisobutanoate (module M00046, complete in this genome):
(1) Uracil <=> 5,6-Dihydrouracil. 5,6-Dihydrouracil + NADP+ <=> Uracil + NADPH + H+ (R00978, EC 1.3.1.2). Catalysed by dihydropyrimidine dehydrogenase (NADP+): DPYD (106039427).
(2) 5,6-Dihydrouracil <=> 3-Ureidopropionate. 5,6-Dihydrouracil + H2O <=> 3-Ureidopropionate (R02269, EC 3.5.2.2). Catalysed by dihydropyrimidinase: DPYS (106035239).
(3) 3-Ureidopropionate <=> beta-Alanine. 3-Ureidopropionate + H2O <=> beta-Alanine + CO2 + Ammonia (R00905, EC 3.5.1.6). Catalysed by beta-ureidopropionase: UPB1 (106031444).
(4) New starting compound: Thymine <=> (R)-5,6-Dihydrothymine. (R)-5,6-Dihydrothymine + NADP+ <=> Thymine + NADPH + H+ (R01415, EC 1.3.1.2). Catalysed by dihydropyrimidine dehydrogenase (NADP+): DPYD.
(5) (R)-5,6-Dihydrothymine <=> (R)-3-Ureidoisobutyrate. (R)-5,6-Dihydrothymine + H2O <=> (R)-3-Ureidoisobutyrate (R03055, EC 3.5.2.2). Catalysed by dihydropyrimidinase: DPYS.
(6) (R)-3-Ureidoisobutyrate <=> (R)-3-Amino-2-methylpropanoate. (R)-3-Ureidoisobutyrate + H2O <=> (R)-3-Amino-2-methylpropanoate + CO2 + Ammonia (R04666, EC 3.5.1.6). Catalysed by beta-ureidopropionase: UPB1.

Tyrosine degradation, tyrosine => homogentisate (module M00044, complete in this genome):
(1) L-Tyrosine <=> 3-(4-Hydroxyphenyl)pyruvate. L-Tyrosine + 2-Oxoglutarate <=> 3-(4-Hydroxyphenyl)pyruvate + L-Glutamate (R00734, EC 2.6.1.1, 2.6.1.5). Catalysed by tyrosine aminotransferase: TAT (106046587); aspartate aminotransferase, cytoplasmic: GOT1 (106037130); aspartate aminotransferase, mitochondrial: GOT2 (106033176). Alternatively: L-Tyrosine + H2O + Oxygen <=> 3-(4-Hydroxyphenyl)pyruvate + Ammonia + Hydrogen peroxide (R00729, EC 1.4.3.2). Catalysed by L-amino-acid oxidase: IL4I1 (106049930).
(2) 3-(4-Hydroxyphenyl)pyruvate <=> Homogentisate. 3-(4-Hydroxyphenyl)pyruvate + Oxygen <=> Homogentisate + CO2 (R02521, EC 1.13.11.27). Catalysed by 4-hydroxyphenylpyruvate dioxygenase: HPD (106031135).
(3) Homogentisate <=> 4-Maleylacetoacetate. Homogentisate + Oxygen <=> 4-Maleylacetoacetate (R02519, EC 1.13.11.5). Catalysed by homogentisate 1,2-dioxygenase: HGD (106045722).
(4) 4-Maleylacetoacetate <=> 4-Fumarylacetoacetate (R03181, EC 5.2.1.2). Catalysed by maleylacetoacetate isomerase: GSTZ1 (106038839).
(5) 4-Fumarylacetoacetate <=> Acetoacetate + Fumarate. Acetoacetate + Fumarate <=> 4-Fumarylacetoacetate + H2O (R01364, EC 3.7.1.2). Catalysed by fumarylacetoacetase: FAH (106043399).

Tetrahydrobiopterin biosynthesis, GTP => BH4 (module M00842, complete in this genome):
(1) GTP <=> Formamidopyrimidine nucleoside triphosphate. GTP + H2O <=> Formamidopyrimidine nucleoside triphosphate (R00428, EC 3.5.4.16). Catalysed by GTP cyclohydrolase IA: GCH1 (106044061).
(2) Formamidopyrimidine nucleoside triphosphate <=> 2,5-Diaminopyrimidine nucleoside triphosphate. Formamidopyrimidine nucleoside triphosphate + H2O <=> 2,5-Diaminopyrimidine nucleoside triphosphate + Formate (R05046, EC 3.5.4.16). Catalysed by GTP cyclohydrolase IA: GCH1.
(3) 2,5-Diaminopyrimidine nucleoside triphosphate <=> 2,5-Diamino-6-(5'-triphosphoryl-3',4'-trihydroxy-2'-oxopentyl)-amino-4-oxopyrimidine (R05048, EC 3.5.4.16). Catalysed by GTP cyclohydrolase IA: GCH1.
(4) 2,5-Diamino-6-(5'-triphosphoryl-3',4'-trihydroxy-2'-oxopentyl)-amino-4-oxopyrimidine <=> 7,8-Dihydroneopterin 3'-triphosphate. 7,8-Dihydroneopterin 3'-triphosphate + H2O <=> 2,5-Diamino-6-(5'-triphosphoryl-3',4'-trihydroxy-2'-oxopentyl)-amino-4-oxopyrimidine (R04639, EC 3.5.4.16). Catalysed by GTP cyclohydrolase IA: GCH1.
(5) 7,8-Dihydroneopterin 3'-triphosphate <=> 6-Pyruvoyltetrahydropterin. 7,8-Dihydroneopterin 3'-triphosphate <=> 6-Pyruvoyltetrahydropterin + Triphosphate (R04286, EC 4.2.3.12). Catalysed by 6-pyruvoyltetrahydropterin/6-carboxytetrahydropterin synthase: PTS (106039723).
(6) 6-Pyruvoyltetrahydropterin <=> Tetrahydrobiopterin. Tetrahydrobiopterin + 2 NADP+ <=> 6-Pyruvoyltetrahydropterin + 2 NADPH + 2 H+ (R08208, EC 1.1.1.153). Catalysed by sepiapterin reductase: SPR (106043173).

Pyrimidine deoxyribonucleotide biosynthesis, UDP => dTTP (module M00938, complete in this genome):
(1) UDP <=> dUDP. Reaction R02018 (RRM1, RRM2, RRM2B), as in step 7 of module M00053.
(2) dUDP <=> dUTP. Reaction R02331 (NME3, 106034732, 106034733, NME7, NME6, NME4, AK9), as in step 8 of module M00053.
(3) dUTP <=> dUMP. dUTP + H2O <=> dUMP + Diphosphate (R02100, EC 3.6.1.23). Catalysed by dUTP diphosphatase: DUT (106033797).
(4) dUMP <=> dTMP. dUMP + 5,10-Methylenetetrahydrofolate <=> Dihydrofolate + dTMP (R02101, EC 2.1.1.45). Catalysed by thymidylate synthase: TYMS (106037557).
(5) dTMP <=> dTDP. ATP + dTMP <=> ADP + dTDP (R02094, EC 2.7.4.9). Catalysed by dTMP kinase: DTYMK (106039285).
(6) dTDP <=> dTTP. ATP + dTDP <=> ADP + dTTP (R02093, EC 2.7.4.6). Catalysed by nucleoside-diphosphate kinase: NME3, 106034732, 106034733, NME7, NME6, NME4; adenylate/nucleoside-diphosphate kinase: AK9.

C19-Steroid hormone biosynthesis, pregnenolone => testosterone => dihydrotestosterone (module M00976, complete in this genome):
(1) Pregnenolone <=> 17alpha-Hydroxypregnenolone. Reaction R03783 (CYP17A1), as in step 1 of module M00110.
(2) 17alpha-Hydroxypregnenolone <=> Dehydroepiandrosterone. Reaction R08517 (CYP17A1), as in step 2 of module M00110.
(3) Dehydroepiandrosterone <=> Androstenedione. Reaction R01837 (HSD3B1), as in step 3 of module M00110.
(4) Androstenedione <=> Testosterone. Testosterone + NAD+ <=> Androstenedione + NADH + H+ (R01836, EC 1.1.1.239). Catalysed by 17beta-estradiol 17-dehydrogenase / 3alpha(17beta)-hydroxysteroid dehydrogenase (NAD+): HSD17B2 (106044875). Alternatively: Testosterone + NADP+ <=> Androstenedione + NADPH + H+ (R01838, EC 1.1.1.64). Catalysed by testosterone 17beta-dehydrogenase (NADP+): HSD17B3 (106047350).
(5) Testosterone <=> Dihydrotestosterone. Dihydrotestosterone + NADP+ <=> Testosterone + NADPH + H+ (R02497, EC 1.3.1.22). Catalysed by 3-oxo-5-alpha-steroid 4-dehydrogenase 1: SRD5A1 (106036530); 3-oxo-5-alpha-steroid 4-dehydrogenase 2: SRD5A2 (106049776); 3-oxo-5-alpha-steroid 4-dehydrogenase 3 / polyprenol reductase: SRD5A3 (106030826).

Urea cycle (module M00029, complete in this genome):
(1) Ammonia <=> Carbamoyl phosphate. 2 ATP + Ammonia + CO2 + H2O <=> 2 ADP + Orthophosphate + Carbamoyl phosphate (R00149, EC 6.3.4.16). Catalysed by carbamoyl-phosphate synthase (ammonia): CPS1 (106034508).
